A KEGG organism pathway
Organism: Moritella viscosa (Prokaryotes > Bacteria > other Gammaproteobacteria > Moritella)
Projected from a reference pathway through KEGG orthologs, so not all of it need apply to this organism.

Reaction sequence 1
1) Acetyl-[acyl-carrier protein] + Malonyl-[acyl-carrier protein] => Acetoacetyl-[acp]. Acetyl-[acyl-carrier protein] + Malonyl-[acyl-carrier protein] <=> Acetoacetyl-[acp] + CO2 + Acyl-carrier protein (R04355, EC 2.3.1.179, 2.3.1.41). Catalysed by 3-oxoacyl-[acyl-carrier-protein] synthase I: MVIS_1500, fabB (MVIS_3051); 3-oxoacyl-[acyl-carrier-protein] synthase II: MVIS_1503, fabF (MVIS_2128).
2) Acetoacetyl-[acp] => (3R)-3-Hydroxybutanoyl-[acyl-carrier protein]. (3R)-3-Hydroxybutanoyl-[acyl-carrier protein] + NADP+ <=> Acetoacetyl-[acp] + NADPH + H+ (R04533, EC 1.1.1.100). Catalysed by 3-oxoacyl-[acyl-carrier protein] reductase: fabG (MVIS_1502), MVIS_1537, MVIS_2072, fabG (MVIS_2126).
3) (3R)-3-Hydroxybutanoyl-[acyl-carrier protein] => But-2-enoyl-[acyl-carrier protein]. (3R)-3-Hydroxybutanoyl-[acyl-carrier protein] <=> But-2-enoyl-[acyl-carrier protein] + H2O (R04428, EC 4.2.1.59). Catalysed by 3-hydroxyacyl-[acyl-carrier protein] dehydratase / trans-2-decenoyl-[acyl-carrier protein] isomerase: fabA (MVIS_2169); 3-hydroxyacyl-[acyl-carrier-protein] dehydratase: fabZ (MVIS_3840).
4) But-2-enoyl-[acyl-carrier protein] => Butyryl-[acp]. Butyryl-[acp] + NAD+ <=> But-2-enoyl-[acyl-carrier protein] + NADH + H+ (R04429, EC 1.3.1.9). Catalysed by enoyl-[acyl-carrier protein] reductase / trans-2-enoyl-CoA reductase (NAD+): MVIS_2342.
5) Butyryl-[acp] + Malonyl-[acyl-carrier protein] => 3-Oxohexanoyl-[acp]. Butyryl-[acp] + Malonyl-[acyl-carrier protein] <=> 3-Oxohexanoyl-[acp] + CO2 + Acyl-carrier protein (R04952, EC 2.3.1.179, 2.3.1.41). Catalysed by 3-oxoacyl-[acyl-carrier-protein] synthase I: MVIS_1500, fabB; 3-oxoacyl-[acyl-carrier-protein] synthase II: MVIS_1503, fabF.
6) 3-Oxohexanoyl-[acp] => (3R)-3-Hydroxyhexanoyl-[acyl-carrier protein]. (3R)-3-Hydroxyhexanoyl-[acyl-carrier protein] + NADP+ <=> 3-Oxohexanoyl-[acp] + NADPH + H+ (R04953, EC 1.1.1.100). Catalysed by 3-oxoacyl-[acyl-carrier protein] reductase: fabG, MVIS_1537, MVIS_2072.
7) (3R)-3-Hydroxyhexanoyl-[acyl-carrier protein] => trans-Hex-2-enoyl-[acp]. (3R)-3-Hydroxyhexanoyl-[acyl-carrier protein] <=> trans-Hex-2-enoyl-[acp] + H2O (R04954, EC 4.2.1.59). Catalysed by 3-hydroxyacyl-[acyl-carrier protein] dehydratase / trans-2-decenoyl-[acyl-carrier protein] isomerase: fabA; 3-hydroxyacyl-[acyl-carrier-protein] dehydratase: fabZ.
8) trans-Hex-2-enoyl-[acp] => Hexanoyl-[acp]. Hexanoyl-[acp] + NAD+ <=> trans-Hex-2-enoyl-[acp] + NADH + H+ (R04955, EC 1.3.1.9). Catalysed by enoyl-[acyl-carrier protein] reductase / trans-2-enoyl-CoA reductase (NAD+): MVIS_2342.
9) Hexanoyl-[acp] + Malonyl-[acyl-carrier protein] => 3-Oxooctanoyl-[acp]. Hexanoyl-[acp] + Malonyl-[acyl-carrier protein] <=> 3-Oxooctanoyl-[acp] + CO2 + Acyl-carrier protein (R04957, EC 2.3.1.179, 2.3.1.41). Catalysed by 3-oxoacyl-[acyl-carrier-protein] synthase I: MVIS_1500, fabB; 3-oxoacyl-[acyl-carrier-protein] synthase II: MVIS_1503, fabF.
10) 3-Oxooctanoyl-[acp] => (3R)-3-Hydroxyoctanoyl-[acyl-carrier protein]. (3R)-3-Hydroxyoctanoyl-[acyl-carrier protein] + NADP+ <=> 3-Oxooctanoyl-[acp] + NADPH + H+ (R04536, EC 1.1.1.100). Catalysed by 3-oxoacyl-[acyl-carrier protein] reductase: fabG, MVIS_1537, MVIS_2072.
11) (3R)-3-Hydroxyoctanoyl-[acyl-carrier protein] => trans-Oct-2-enoyl-[acp]. (3R)-3-Hydroxyoctanoyl-[acyl-carrier protein] <=> trans-Oct-2-enoyl-[acp] + H2O (R04537, EC 4.2.1.59). Catalysed by 3-hydroxyacyl-[acyl-carrier protein] dehydratase / trans-2-decenoyl-[acyl-carrier protein] isomerase: fabA; 3-hydroxyacyl-[acyl-carrier-protein] dehydratase: fabZ.
12) trans-Oct-2-enoyl-[acp] => Octanoyl-[acp]. Octanoyl-[acp] + NAD+ <=> trans-Oct-2-enoyl-[acp] + NADH + H+ (R04958, EC 1.3.1.9). Catalysed by enoyl-[acyl-carrier protein] reductase / trans-2-enoyl-CoA reductase (NAD+): MVIS_2342.
13) Octanoyl-[acp] + Malonyl-[acyl-carrier protein] => 3-Oxodecanoyl-[acp]. Octanoyl-[acp] + Malonyl-[acyl-carrier protein] <=> 3-Oxodecanoyl-[acp] + CO2 + Acyl-carrier protein (R04960, EC 2.3.1.179, 2.3.1.41). Catalysed by 3-oxoacyl-[acyl-carrier-protein] synthase I: MVIS_1500, fabB; 3-oxoacyl-[acyl-carrier-protein] synthase II: MVIS_1503, fabF.
14) 3-Oxodecanoyl-[acp] => (3R)-3-Hydroxydecanoyl-[acyl-carrier protein]. (3R)-3-Hydroxydecanoyl-[acyl-carrier protein] + NADP+ <=> 3-Oxodecanoyl-[acp] + NADPH (R04534, EC 1.1.1.100). Catalysed by 3-oxoacyl-[acyl-carrier protein] reductase: fabG, MVIS_1537, MVIS_2072.
15) (3R)-3-Hydroxydecanoyl-[acyl-carrier protein] => trans-Dec-2-enoyl-[acp]. (3R)-3-Hydroxydecanoyl-[acyl-carrier protein] <=> trans-Dec-2-enoyl-[acp] + H2O (R04535, EC 4.2.1.59). Catalysed by 3-hydroxyacyl-[acyl-carrier protein] dehydratase / trans-2-decenoyl-[acyl-carrier protein] isomerase: fabA; 3-hydroxyacyl-[acyl-carrier-protein] dehydratase: fabZ.
16) trans-Dec-2-enoyl-[acp] => Decanoyl-[acp]. Decanoyl-[acp] + NAD+ <=> trans-Dec-2-enoyl-[acp] + NADH + H+ (R04961, EC 1.3.1.9). Catalysed by enoyl-[acyl-carrier protein] reductase / trans-2-enoyl-CoA reductase (NAD+): MVIS_2342.
17) Decanoyl-[acp] + Malonyl-[acyl-carrier protein] => 3-Oxododecanoyl-[acp]. Decanoyl-[acp] + Malonyl-[acyl-carrier protein] <=> 3-Oxododecanoyl-[acp] + CO2 + Acyl-carrier protein (R04963, EC 2.3.1.179, 2.3.1.41). Catalysed by 3-oxoacyl-[acyl-carrier-protein] synthase I: MVIS_1500, fabB; 3-oxoacyl-[acyl-carrier-protein] synthase II: MVIS_1503, fabF.
18) 3-Oxododecanoyl-[acp] => (3R)-3-Hydroxydodecanoyl-[acyl-carrier protein]. (3R)-3-Hydroxydodecanoyl-[acyl-carrier protein] + NADP+ <=> 3-Oxododecanoyl-[acp] + NADPH + H+ (R04964, EC 1.1.1.100). Catalysed by 3-oxoacyl-[acyl-carrier protein] reductase: fabG, MVIS_1537, MVIS_2072.
19) (3R)-3-Hydroxydodecanoyl-[acyl-carrier protein] => trans-Dodec-2-enoyl-[acp]. (3R)-3-Hydroxydodecanoyl-[acyl-carrier protein] <=> trans-Dodec-2-enoyl-[acp] + H2O (R04965, EC 4.2.1.59). Catalysed by 3-hydroxyacyl-[acyl-carrier protein] dehydratase / trans-2-decenoyl-[acyl-carrier protein] isomerase: fabA; 3-hydroxyacyl-[acyl-carrier-protein] dehydratase: fabZ.
20) trans-Dodec-2-enoyl-[acp] => Dodecanoyl-[acyl-carrier protein]. Dodecanoyl-[acyl-carrier protein] + NAD+ <=> trans-Dodec-2-enoyl-[acp] + NADH + H+ (R04724, EC 1.3.1.9). Catalysed by enoyl-[acyl-carrier protein] reductase / trans-2-enoyl-CoA reductase (NAD+): MVIS_2342.
21) Dodecanoyl-[acyl-carrier protein] + Malonyl-[acyl-carrier protein] => 3-Oxotetradecanoyl-[acp]. Dodecanoyl-[acyl-carrier protein] + Malonyl-[acyl-carrier protein] <=> 3-Oxotetradecanoyl-[acp] + CO2 + Acyl-carrier protein (R04726, EC 2.3.1.179, 2.3.1.41). Catalysed by 3-oxoacyl-[acyl-carrier-protein] synthase I: MVIS_1500, fabB; 3-oxoacyl-[acyl-carrier-protein] synthase II: MVIS_1503, fabF.
22) 3-Oxotetradecanoyl-[acp] => (3R)-3-Hydroxytetradecanoyl-[acyl-carrier protein]. (3R)-3-Hydroxytetradecanoyl-[acyl-carrier protein] + NADP+ <=> 3-Oxotetradecanoyl-[acp] + NADPH + H+ (R04566, EC 1.1.1.100). Catalysed by 3-oxoacyl-[acyl-carrier protein] reductase: fabG, MVIS_1537, MVIS_2072.
23) (3R)-3-Hydroxytetradecanoyl-[acyl-carrier protein] => trans-Tetradec-2-enoyl-[acp]. (3R)-3-Hydroxytetradecanoyl-[acyl-carrier protein] <=> trans-Tetradec-2-enoyl-[acp] + H2O (R04568, EC 4.2.1.59). Catalysed by 3-hydroxyacyl-[acyl-carrier protein] dehydratase / trans-2-decenoyl-[acyl-carrier protein] isomerase: fabA; 3-hydroxyacyl-[acyl-carrier-protein] dehydratase: fabZ.
24) trans-Tetradec-2-enoyl-[acp] => Tetradecanoyl-[acp]. Tetradecanoyl-[acp] + NAD+ <=> trans-Tetradec-2-enoyl-[acp] + NADH + H+ (R04966, EC 1.3.1.9). Catalysed by enoyl-[acyl-carrier protein] reductase / trans-2-enoyl-CoA reductase (NAD+): MVIS_2342.
25) Tetradecanoyl-[acp] + Malonyl-[acyl-carrier protein] => 3-Oxohexadecanoyl-[acp]. Tetradecanoyl-[acp] + Malonyl-[acyl-carrier protein] <=> 3-Oxohexadecanoyl-[acp] + CO2 + Acyl-carrier protein (R04968, EC 2.3.1.179, 2.3.1.41). Catalysed by 3-oxoacyl-[acyl-carrier-protein] synthase I: MVIS_1500, fabB; 3-oxoacyl-[acyl-carrier-protein] synthase II: MVIS_1503, fabF.
26) 3-Oxohexadecanoyl-[acp] => (3R)-3-Hydroxypalmitoyl-[acyl-carrier protein]. (3R)-3-Hydroxypalmitoyl-[acyl-carrier protein] + NADP+ <=> 3-Oxohexadecanoyl-[acp] + NADPH + H+ (R04543, EC 1.1.1.100). Catalysed by 3-oxoacyl-[acyl-carrier protein] reductase: fabG, MVIS_1537, MVIS_2072.
27) (3R)-3-Hydroxypalmitoyl-[acyl-carrier protein] => trans-Hexadec-2-enoyl-[acp]. (3R)-3-Hydroxypalmitoyl-[acyl-carrier protein] <=> trans-Hexadec-2-enoyl-[acp] + H2O (R04544, EC 4.2.1.59). Catalysed by 3-hydroxyacyl-[acyl-carrier protein] dehydratase / trans-2-decenoyl-[acyl-carrier protein] isomerase: fabA; 3-hydroxyacyl-[acyl-carrier-protein] dehydratase: fabZ.
28) trans-Hexadec-2-enoyl-[acp] => Hexadecanoyl-[acp]. Hexadecanoyl-[acp] + NAD+ <=> trans-Hexadec-2-enoyl-[acp] + NADH + H+ (R04969, EC 1.3.1.9). Catalysed by enoyl-[acyl-carrier protein] reductase / trans-2-enoyl-CoA reductase (NAD+): MVIS_2342.

Reaction sequence 2 (genes listed for only part of it)
1) Palmitoyl-CoA => trans-Hexadec-2-enoyl-CoA. Palmitoyl-CoA + FAD <=> trans-Hexadec-2-enoyl-CoA + FADH2 (R01279, EC 1.3.99.-). Catalysed by acyl-CoA dehydrogenase: fadE (MVIS_0696), MVIS_3470.
2) trans-Hexadec-2-enoyl-CoA <=> (S)-3-Hydroxyhexadecanoyl-CoA. (S)-3-Hydroxyhexadecanoyl-CoA <=> trans-Hexadec-2-enoyl-CoA + H2O (R04738, EC 4.2.1.17). Catalysed by 3-hydroxyacyl-CoA dehydrogenase / enoyl-CoA hydratase / 3-hydroxybutyryl-CoA epimerase: fadJ (MVIS_1388), MVIS_2361; 3-hydroxyacyl-CoA dehydrogenase / enoyl-CoA hydratase / 3-hydroxybutyryl-CoA epimerase / enoyl-CoA isomerase: fadB (MVIS_4406).
3) (S)-3-Hydroxyhexadecanoyl-CoA <=> 3-Oxopalmitoyl-CoA. (S)-3-Hydroxyhexadecanoyl-CoA + NAD+ <=> 3-Oxopalmitoyl-CoA + NADH + H+ (R04737, EC 1.1.1.35). Catalysed by 3-hydroxyacyl-CoA dehydrogenase / enoyl-CoA hydratase / 3-hydroxybutyryl-CoA epimerase: fadJ, MVIS_2361; 3-hydroxyacyl-CoA dehydrogenase / enoyl-CoA hydratase / 3-hydroxybutyryl-CoA epimerase / enoyl-CoA isomerase: fadB.
4) 3-Oxopalmitoyl-CoA <=> Tetradecanoyl-CoA + Acetyl-CoA. Tetradecanoyl-CoA + Acetyl-CoA <=> CoA + 3-Oxopalmitoyl-CoA (R03991, EC 2.3.1.16). Catalysed by acetyl-CoA acyltransferase: fadI (MVIS_1387), fadA (MVIS_4407).
5) Tetradecanoyl-CoA => trans-Tetradec-2-enoyl-CoA. Tetradecanoyl-CoA + FAD <=> trans-Tetradec-2-enoyl-CoA + FADH2 (R03990, EC 1.3.99.-). Catalysed by acyl-CoA dehydrogenase: fadE, MVIS_3470.
6) trans-Tetradec-2-enoyl-CoA <=> (S)-3-Hydroxytetradecanoyl-CoA. (S)-3-Hydroxytetradecanoyl-CoA <=> trans-Tetradec-2-enoyl-CoA + H2O (R04740, EC 4.2.1.17). Catalysed by 3-hydroxyacyl-CoA dehydrogenase / enoyl-CoA hydratase / 3-hydroxybutyryl-CoA epimerase: fadJ, MVIS_2361; 3-hydroxyacyl-CoA dehydrogenase / enoyl-CoA hydratase / 3-hydroxybutyryl-CoA epimerase / enoyl-CoA isomerase: fadB.
7) (S)-3-Hydroxytetradecanoyl-CoA <=> 3-Oxotetradecanoyl-CoA. (S)-3-Hydroxytetradecanoyl-CoA + NAD+ <=> 3-Oxotetradecanoyl-CoA + NADH (R04739, EC 1.1.1.35). Catalysed by 3-hydroxyacyl-CoA dehydrogenase / enoyl-CoA hydratase / 3-hydroxybutyryl-CoA epimerase: fadJ, MVIS_2361; 3-hydroxyacyl-CoA dehydrogenase / enoyl-CoA hydratase / 3-hydroxybutyryl-CoA epimerase / enoyl-CoA isomerase: fadB.
8) 3-Oxotetradecanoyl-CoA <=> Lauroyl-CoA + Acetyl-CoA. Lauroyl-CoA + Acetyl-CoA <=> CoA + 3-Oxotetradecanoyl-CoA (R03858, EC 2.3.1.16). Catalysed by acetyl-CoA acyltransferase: fadI, fadA.
9) Lauroyl-CoA => 2-trans-Dodecenoyl-CoA. Lauroyl-CoA + FAD <=> 2-trans-Dodecenoyl-CoA + FADH2 (R03857, EC 1.3.99.-). Catalysed by acyl-CoA dehydrogenase: fadE, MVIS_3470.
10) 2-trans-Dodecenoyl-CoA <=> (S)-3-Hydroxydodecanoyl-CoA. (S)-3-Hydroxydodecanoyl-CoA <=> 2-trans-Dodecenoyl-CoA + H2O (R04170, EC 4.2.1.17). Catalysed by 3-hydroxyacyl-CoA dehydrogenase / enoyl-CoA hydratase / 3-hydroxybutyryl-CoA epimerase: fadJ, MVIS_2361; 3-hydroxyacyl-CoA dehydrogenase / enoyl-CoA hydratase / 3-hydroxybutyryl-CoA epimerase / enoyl-CoA isomerase: fadB.
11) (S)-3-Hydroxydodecanoyl-CoA <=> 3-Oxododecanoyl-CoA. (S)-3-Hydroxydodecanoyl-CoA + NAD+ <=> 3-Oxododecanoyl-CoA + NADH + H+ (R04741, EC 1.1.1.35). Catalysed by 3-hydroxyacyl-CoA dehydrogenase / enoyl-CoA hydratase / 3-hydroxybutyryl-CoA epimerase: fadJ, MVIS_2361; 3-hydroxyacyl-CoA dehydrogenase / enoyl-CoA hydratase / 3-hydroxybutyryl-CoA epimerase / enoyl-CoA isomerase: fadB.
12) 3-Oxododecanoyl-CoA <=> Decanoyl-CoA + Acetyl-CoA. Decanoyl-CoA + Acetyl-CoA <=> CoA + 3-Oxododecanoyl-CoA (R04742, EC 2.3.1.16). Catalysed by acetyl-CoA acyltransferase: fadI, fadA.
13) Decanoyl-CoA => trans-Dec-2-enoyl-CoA. Decanoyl-CoA + FAD <=> trans-Dec-2-enoyl-CoA + FADH2 (R04754, EC 1.3.99.-). Catalysed by acyl-CoA dehydrogenase: fadE, MVIS_3470.
14) trans-Dec-2-enoyl-CoA <=> (S)-Hydroxydecanoyl-CoA. (S)-Hydroxydecanoyl-CoA <=> trans-Dec-2-enoyl-CoA + H2O (R04744, EC 4.2.1.17). Catalysed by 3-hydroxyacyl-CoA dehydrogenase / enoyl-CoA hydratase / 3-hydroxybutyryl-CoA epimerase: fadJ, MVIS_2361; 3-hydroxyacyl-CoA dehydrogenase / enoyl-CoA hydratase / 3-hydroxybutyryl-CoA epimerase / enoyl-CoA isomerase: fadB.
15) (S)-Hydroxydecanoyl-CoA <=> 3-Oxodecanoyl-CoA. Reaction R04743. No gene is listed for this step.
16) 3-Oxodecanoyl-CoA <=> Octanoyl-CoA + Acetyl-CoA. Octanoyl-CoA + Acetyl-CoA <=> CoA + 3-Oxodecanoyl-CoA (R03778, EC 2.3.1.16). Catalysed by acetyl-CoA acyltransferase: fadI, fadA.
17) Octanoyl-CoA => trans-Oct-2-enoyl-CoA. Octanoyl-CoA + FAD <=> trans-Oct-2-enoyl-CoA + FADH2 (R03777, EC 1.3.99.-). Catalysed by acyl-CoA dehydrogenase: fadE, MVIS_3470.
18) trans-Oct-2-enoyl-CoA <=> (S)-3-Hydroxyoctanoyl-CoA. (S)-3-Hydroxyoctanoyl-CoA <=> trans-Oct-2-enoyl-CoA + H2O (R04746, EC 4.2.1.17). Catalysed by 3-hydroxyacyl-CoA dehydrogenase / enoyl-CoA hydratase / 3-hydroxybutyryl-CoA epimerase: fadJ, MVIS_2361; 3-hydroxyacyl-CoA dehydrogenase / enoyl-CoA hydratase / 3-hydroxybutyryl-CoA epimerase / enoyl-CoA isomerase: fadB.
19) (S)-3-Hydroxyoctanoyl-CoA <=> 3-Oxooctanoyl-CoA. (S)-3-Hydroxyoctanoyl-CoA + NAD+ <=> 3-Oxooctanoyl-CoA + NADH + H+ (R04745, EC 1.1.1.35). Catalysed by 3-hydroxyacyl-CoA dehydrogenase / enoyl-CoA hydratase / 3-hydroxybutyryl-CoA epimerase: fadJ, MVIS_2361; 3-hydroxyacyl-CoA dehydrogenase / enoyl-CoA hydratase / 3-hydroxybutyryl-CoA epimerase / enoyl-CoA isomerase: fadB.
20) 3-Oxooctanoyl-CoA <=> Hexanoyl-CoA + Acetyl-CoA. Hexanoyl-CoA + Acetyl-CoA <=> CoA + 3-Oxooctanoyl-CoA (R04747, EC 2.3.1.16). Catalysed by acetyl-CoA acyltransferase: fadI, fadA.
21) Hexanoyl-CoA => trans-Hex-2-enoyl-CoA. Hexanoyl-CoA + FAD <=> trans-Hex-2-enoyl-CoA + FADH2 (R04751, EC 1.3.99.-). Catalysed by acyl-CoA dehydrogenase: fadE, MVIS_3470.
22) trans-Hex-2-enoyl-CoA <=> (S)-Hydroxyhexanoyl-CoA. (S)-Hydroxyhexanoyl-CoA <=> trans-Hex-2-enoyl-CoA + H2O (R04749, EC 4.2.1.17). Catalysed by 3-hydroxyacyl-CoA dehydrogenase / enoyl-CoA hydratase / 3-hydroxybutyryl-CoA epimerase: fadJ, MVIS_2361; 3-hydroxyacyl-CoA dehydrogenase / enoyl-CoA hydratase / 3-hydroxybutyryl-CoA epimerase / enoyl-CoA isomerase: fadB.
23) (S)-Hydroxyhexanoyl-CoA <=> 3-Oxohexanoyl-CoA. (S)-Hydroxyhexanoyl-CoA + NAD+ <=> 3-Oxohexanoyl-CoA + NADH + H+ (R04748, EC 1.1.1.35). Catalysed by 3-hydroxyacyl-CoA dehydrogenase / enoyl-CoA hydratase / 3-hydroxybutyryl-CoA epimerase: fadJ, MVIS_2361; 3-hydroxyacyl-CoA dehydrogenase / enoyl-CoA hydratase / 3-hydroxybutyryl-CoA epimerase / enoyl-CoA isomerase: fadB.
24) 3-Oxohexanoyl-CoA <=> Butanoyl-CoA + Acetyl-CoA. Acetyl-CoA + Butanoyl-CoA <=> CoA + 3-Oxohexanoyl-CoA (R01177, EC 2.3.1.16, 2.3.1.9). Catalysed by acetyl-CoA C-acetyltransferase: MVIS_2073, MVIS_2362, MVIS_4356; acetyl-CoA acyltransferase: fadI, fadA.
25) Butanoyl-CoA <=> Crotonoyl-CoA. Butanoyl-CoA + FAD <=> FADH2 + Crotonoyl-CoA (R01175, EC 1.3.99.-). Catalysed by acyl-CoA dehydrogenase: fadE, MVIS_3470.
26) Crotonoyl-CoA <=> (S)-3-Hydroxybutanoyl-CoA. (S)-3-Hydroxybutanoyl-CoA <=> Crotonoyl-CoA + H2O (R03026, EC 4.2.1.17). Catalysed by 3-hydroxyacyl-CoA dehydrogenase / enoyl-CoA hydratase / 3-hydroxybutyryl-CoA epimerase: fadJ, MVIS_2361; 3-hydroxyacyl-CoA dehydrogenase / enoyl-CoA hydratase / 3-hydroxybutyryl-CoA epimerase / enoyl-CoA isomerase: fadB.
27) (S)-3-Hydroxybutanoyl-CoA <=> Acetoacetyl-CoA. (S)-3-Hydroxybutanoyl-CoA + NAD+ <=> Acetoacetyl-CoA + NADH + H+ (R01975, EC 1.1.1.35). Catalysed by 3-hydroxyacyl-CoA dehydrogenase / enoyl-CoA hydratase / 3-hydroxybutyryl-CoA epimerase: fadJ, MVIS_2361; 3-hydroxyacyl-CoA dehydrogenase / enoyl-CoA hydratase / 3-hydroxybutyryl-CoA epimerase / enoyl-CoA isomerase: fadB.
28) Acetoacetyl-CoA <=> Acetyl-CoA. 2 Acetyl-CoA <=> CoA + Acetoacetyl-CoA (R00238, EC 2.3.1.16, 2.3.1.9). Catalysed by acetyl-CoA C-acetyltransferase: MVIS_2073, MVIS_2362, MVIS_4356; acetyl-CoA acyltransferase: fadI, fadA.

Reaction sequence 3 (genes listed for only part of it)
1) Acetyl-CoA => Malonyl-CoA. ATP + Acetyl-CoA + HCO3- <=> ADP + Orthophosphate + Malonyl-CoA (R00742, EC 6.4.1.2). Catalysed by acetyl-CoA carboxylase, biotin carboxylase subunit: accC (MVIS_0358); acetyl-CoA carboxylase carboxyl transferase subunit alpha: accA (MVIS_3835); acetyl-CoA carboxylase carboxyl transferase subunit beta: accD (MVIS_3046); acetyl-CoA carboxylase biotin carboxyl carrier protein: accB (MVIS_0359).
2) Malonyl-CoA => Malonyl-[acyl-carrier protein]. Malonyl-CoA + Acyl-carrier protein <=> CoA + Malonyl-[acyl-carrier protein] (R01626, EC 2.3.1.39). Catalysed by [acyl-carrier-protein] S-malonyltransferase: fabD (MVIS_2125).
3) From the substrate of step 1: Acetyl-CoA => Acetyl-[acyl-carrier protein]. Reaction R01624. No gene is listed for this step.
4) Acetyl-[acyl-carrier protein] + Malonyl-[acyl-carrier protein] => Acetoacetyl-[acp]. Reaction R04355 (MVIS_1500, fabB, MVIS_1503, fabF), as in step 1 of reaction sequence 1.
* Alternative to steps 3-4: Acetyl-CoA + Malonyl-[acyl-carrier protein] => Acetoacetyl-[acp]. Acetyl-CoA + Malonyl-[acyl-carrier protein] <=> Acetoacetyl-[acp] + CoA + CO2 (R10707, EC 2.3.1.180). Catalysed by 3-oxoacyl-[acyl-carrier-protein] synthase III: fabH (MVIS_0304), fabH (MVIS_3502); acetoacetyl-[acyl-carrier protein] synthase: MVIS_4412.

Further reactions
* Hexadecanoic acid => Palmitoyl-CoA. ATP + Hexadecanoic acid + CoA <=> AMP + Palmitoyl-CoA + Diphosphate (R01280, EC 6.2.1.3). Catalysed by long-chain-fatty-acid---CoA ligase: MVIS_0560, MVIS_1464, fadD (MVIS_2272), MVIS_3812, MVIS_4388.
* Hexadecanoyl-[acp] => 3-Oxostearoyl-[acp]. Hexadecanoyl-[acp] + Malonyl-[acyl-carrier protein] <=> 3-Oxostearoyl-[acp] + Acyl-carrier protein + CO2 (R07762, EC 2.3.1.179, 2.3.1.41). Catalysed by 3-oxoacyl-[acyl-carrier-protein] synthase I: MVIS_1500, fabB; 3-oxoacyl-[acyl-carrier-protein] synthase II: MVIS_1503, fabF.
* 3-Oxostearoyl-[acp] => (3R)-3-Hydroxyoctadecanoyl-[acyl-carrier protein]. 3-Oxostearoyl-[acp] + NADPH + H+ <=> (3R)-3-Hydroxyoctadecanoyl-[acyl-carrier protein] + NADP+ (R07763, EC 1.1.1.100). Catalysed by 3-oxoacyl-[acyl-carrier protein] reductase: fabG, MVIS_1537, MVIS_2072.
* (3R)-3-Hydroxyoctadecanoyl-[acyl-carrier protein] => (2E)-Octadecenoyl-[acp]. (3R)-3-Hydroxyoctadecanoyl-[acyl-carrier protein] <=> (2E)-Octadecenoyl-[acp] + H2O (R07764, EC 2.3.1.-, 4.2.1.-). Catalysed by 3-hydroxyacyl-[acyl-carrier-protein] dehydratase: fabZ.
* Links Stearoyl-CoA and Oleoyl-CoA. Stearoyl-CoA + 2 Ferrocytochrome b5 + Oxygen + 2 H+ <=> Oleoyl-CoA + 2 Ferricytochrome b5 + 2 H2O (R02222, EC 1.14.19.1). Catalysed by stearoyl-CoA desaturase (Delta-9 desaturase): MVIS_1629.
* Links Stearoyl-CoA and Oleoyl-CoA. Stearoyl-CoA + NADPH + H+ + Oxygen <=> Oleoyl-CoA + NADP+ + 2 H2O (R12048, EC 1.14.19.-). Catalysed by NADPH-dependent stearoyl-CoA 9-desaturase: MVIS_3961; stearoyl-CoA 9-desaturase NADPH oxidoreductase: MVIS_3962.

This pathway is Fatty acid metabolism - Moritella viscosa.
KEGG pathway mvs01212
Class: Pathway map

Modules complete in this genome
* beta-Oxidation, acyl-CoA synthesis (M00086)
* Fatty acid biosynthesis, initiation (M00082)
* Fatty acid biosynthesis, elongation (M00083)
* beta-Oxidation (M00087)

Related pathways
* Citrate cycle (TCA cycle)
